One subsystem of AGORA2 Staphylococcus aureus M1255, a genome-scale metabolic model of Staphylococcus aureus M1255, version 2.01: 6 reactions and 6 genes.

reaction | equation | compartment | EC | gene rule | PMID
D-Fructose 1-Phosphate D-Glyceraldehyde-3-Phosphate-Lyase | D-Fructose 1-phosphate <=> Dihydroxyacetone phosphate + D-Glyceraldehyde | cytosol | 4.1.2.13 | U7G_RS14570 | -
Hexokinase (D-Mannose:ATP) | ATP + D-Mannose => ADP + H+ + D-Mannose 6-phosphate | cytosol | 2.7.1.1, 2.7.1.7 | - | -
Mannose-6-Phosphate Isomerase | D-Mannose 6-phosphate <=> D-Fructose 6-phosphate | cytosol | 5.3.1.8 | U7G_RS17375 or U7G_RS14665 | -
mannitol-1-phosphate 5-dehydrogenase | D-Mannitol 1-phosphate + NAD+ <=> D-Fructose 6-phosphate + H+ + NADH | cytosol | 1.1.1.17 | U7G_RS14725 | -
Phosphomannomutase | D-Mannose 1-phosphate <=> D-Mannose 6-phosphate | cytosol | 5.4.2.8 | U7G_RS16530 | -
Hexokinase (D-Fructose:ATP) | ATP + D-Fructose => ADP + D-Fructose 6-phosphate + H+ | cytosol | 2.7.1.1, 2.7.1.4 | U7G_RS14090 | -

Subsystem: Fructose and mannose metabolism